Biosynthesis of amino acids - Thermohahella caldifontis
KEGG pathway tcd01230
Organism: Thermohahella caldifontis (Prokaryotes > Bacteria > other Gammaproteobacteria > Thermohahella)
Projected from a reference pathway through KEGG orthologs, so not all of it need apply to this organism.
Only part of this genome's gene assignments is listed here.
Class: Pathway map

This map presents a modular architecture of the biosynthesis pathways of twenty amino acids, which may be viewed as consisting of the core part and its extensions. The core part is the KEGG module for conversion of three-carbon compounds from glyceraldehyde-3P to pyruvate, together with the pathways around serine and glycine. This KEGG module is the most conserved one in the KEGG MODULE database and is found in almost all the completely sequenced genomes. The extensions are the pathways containing the reaction modules RM001, RM033, RM032, and RM002 for biosynthesis of branched-chain amino acids (left) and basic amino acids (bottom), and the pathways for biosynthesis of histidine and aromatic amino acids (top right). It is interesting to note that the so-called essential amino acids that cannot be synthesized in human and other organisms generally appear in these extensions. Furthermore, the bottom extension of basic amino acids appears to be most divergent containing multiple pathways for lysine biosynthesis and multiple gene sets for arginine biosynthesis.

Lysine biosynthesis, succinyl-DAP pathway, aspartate => lysine (module M00016, complete in this genome):
Step 1: L-Aspartate => 4-Phospho-L-aspartate. Reaction R00480.
Step 2: 4-Phospho-L-aspartate => L-Aspartate 4-semialdehyde. L-Aspartate 4-semialdehyde + Orthophosphate + NADP+ <=> 4-Phospho-L-aspartate + NADPH + H+ (R02291, EC 1.2.1.11). Catalysed by aspartate-semialdehyde dehydrogenase: asd (AAIA72_02595).
Step 3: L-Aspartate 4-semialdehyde => (2S,4S)-4-Hydroxy-2,3,4,5-tetrahydrodipicolinate. L-Aspartate 4-semialdehyde + Pyruvate <=> (2S,4S)-4-Hydroxy-2,3,4,5-tetrahydrodipicolinate + H2O (R10147, EC 4.3.3.7). Catalysed by 4-hydroxy-tetrahydrodipicolinate synthase: dapA (AAIA72_05790).
Step 4: (2S,4S)-4-Hydroxy-2,3,4,5-tetrahydrodipicolinate => 2,3,4,5-Tetrahydrodipicolinate. 2,3,4,5-Tetrahydrodipicolinate + NAD+ + H2O <=> (2S,4S)-4-Hydroxy-2,3,4,5-tetrahydrodipicolinate + NADH + H+ (R04198, EC 1.17.1.8). Catalysed by 4-hydroxy-tetrahydrodipicolinate reductase: dapB (AAIA72_15955). Alternatively: 2,3,4,5-Tetrahydrodipicolinate + NADP+ + H2O <=> (2S,4S)-4-Hydroxy-2,3,4,5-tetrahydrodipicolinate + NADPH + H+ (R04199, EC 1.17.1.8). Catalysed by 4-hydroxy-tetrahydrodipicolinate reductase: dapB.
Step 5: 2,3,4,5-Tetrahydrodipicolinate => N-Succinyl-2-L-amino-6-oxoheptanedioate. Succinyl-CoA + 2,3,4,5-Tetrahydrodipicolinate + H2O <=> CoA + N-Succinyl-2-L-amino-6-oxoheptanedioate (R04365, EC 2.3.1.117). Catalysed by 2,3,4,5-tetrahydropyridine-2,6-dicarboxylate N-succinyltransferase: dapD (AAIA72_05990).
Step 6: N-Succinyl-2-L-amino-6-oxoheptanedioate => N-Succinyl-LL-2,6-diaminoheptanedioate. N-Succinyl-LL-2,6-diaminoheptanedioate + 2-Oxoglutarate <=> N-Succinyl-2-L-amino-6-oxoheptanedioate + L-Glutamate (R04475, EC 2.6.1.17). Catalysed by acetylornithine/N-succinyldiaminopimelate aminotransferase: AAIA72_07740.
Step 7: N-Succinyl-LL-2,6-diaminoheptanedioate => LL-2,6-Diaminoheptanedioate. N-Succinyl-LL-2,6-diaminoheptanedioate + H2O <=> Succinate + LL-2,6-Diaminoheptanedioate (R02734, EC 3.5.1.18). Catalysed by succinyl-diaminopimelate desuccinylase: dapE (AAIA72_05995).
Step 8: LL-2,6-Diaminoheptanedioate <=> meso-2,6-Diaminoheptanedioate (R02735, EC 5.1.1.7). Catalysed by diaminopimelate epimerase: dapF (AAIA72_13730).
Step 9: meso-2,6-Diaminoheptanedioate => L-Lysine. meso-2,6-Diaminoheptanedioate <=> L-Lysine + CO2 (R00451, EC 4.1.1.20). Catalysed by diaminopimelate decarboxylase: lysA (AAIA72_13735).

Valine/isoleucine biosynthesis, pyruvate => valine / 2-oxobutanoate => isoleucine (module M00019, complete in this genome):
Step 1: Pyruvate => (S)-2-Acetolactate. (S)-2-Acetolactate + CO2 <=> 2 Pyruvate (R00226, EC 2.2.1.6). Catalysed by acetolactate synthase I/II/III large subunit: AAIA72_16670; acetolactate synthase I/III small subunit: ilvN (AAIA72_16675).
Step 2: (S)-2-Acetolactate <=> 3-Hydroxy-3-methyl-2-oxobutanoic acid (R05071, EC 1.1.1.86). Catalysed by ketol-acid reductoisomerase: ilvC (AAIA72_16680).
Step 3: 3-Hydroxy-3-methyl-2-oxobutanoic acid => (R)-2,3-Dihydroxy-3-methylbutanoate. (R)-2,3-Dihydroxy-3-methylbutanoate + NADP+ <=> 3-Hydroxy-3-methyl-2-oxobutanoic acid + NADPH + H+ (R04440, EC 1.1.1.86). Catalysed by ketol-acid reductoisomerase: ilvC.
Alternative to steps 2-3: (S)-2-Acetolactate => (R)-2,3-Dihydroxy-3-methylbutanoate. (R)-2,3-Dihydroxy-3-methylbutanoate + NADP+ <=> (S)-2-Acetolactate + NADPH + H+ (R04439, EC 1.1.1.86). Catalysed by ketol-acid reductoisomerase: ilvC.
Step 4: (R)-2,3-Dihydroxy-3-methylbutanoate => 3-Methyl-2-oxobutanoic acid. (R)-2,3-Dihydroxy-3-methylbutanoate <=> 3-Methyl-2-oxobutanoic acid + H2O (R04441, EC 4.2.1.9). Catalysed by dihydroxy-acid dehydratase: ilvD (AAIA72_00310).
Step 5: 3-Methyl-2-oxobutanoic acid <=> L-Valine. Reaction R01214.
Step 6: New starting compound: 2-Oxobutanoate => (S)-2-Aceto-2-hydroxybutanoate. Pyruvate + 2-Oxobutanoate <=> (S)-2-Aceto-2-hydroxybutanoate + CO2 (R08648, EC 2.2.1.6). Catalysed by acetolactate synthase I/II/III large subunit: AAIA72_16670; acetolactate synthase I/III small subunit: ilvN.
Step 7: (S)-2-Aceto-2-hydroxybutanoate <=> (R)-3-Hydroxy-3-methyl-2-oxopentanoate (R05069, EC 1.1.1.86). Catalysed by ketol-acid reductoisomerase: ilvC.
Step 8: (R)-3-Hydroxy-3-methyl-2-oxopentanoate => (R)-2,3-Dihydroxy-3-methylpentanoate. (R)-2,3-Dihydroxy-3-methylpentanoate + NADP+ <=> (R)-3-Hydroxy-3-methyl-2-oxopentanoate + NADPH + H+ (R05068, EC 1.1.1.86). Catalysed by ketol-acid reductoisomerase: ilvC.
Step 9: (R)-2,3-Dihydroxy-3-methylpentanoate => (S)-3-Methyl-2-oxopentanoic acid. (R)-2,3-Dihydroxy-3-methylpentanoate <=> (S)-3-Methyl-2-oxopentanoic acid + H2O (R05070, EC 4.2.1.9). Catalysed by dihydroxy-acid dehydratase: ilvD.
Step 10: (S)-3-Methyl-2-oxopentanoic acid <=> L-Isoleucine. Reaction R02199.

Shikimate pathway, phosphoenolpyruvate + erythrose-4P => chorismate (module M00022, complete in this genome):
Step 1: Phosphoenolpyruvate + D-Erythrose 4-phosphate => 2-Dehydro-3-deoxy-D-arabino-heptonate 7-phosphate. Phosphoenolpyruvate + D-Erythrose 4-phosphate + H2O <=> 2-Dehydro-3-deoxy-D-arabino-heptonate 7-phosphate + Orthophosphate (R01826, EC 2.5.1.54). Catalysed by 3-deoxy-7-phosphoheptulonate synthase: AAIA72_02685.
Step 2: 2-Dehydro-3-deoxy-D-arabino-heptonate 7-phosphate => 3-Dehydroquinate. 2-Dehydro-3-deoxy-D-arabino-heptonate 7-phosphate <=> 3-Dehydroquinate + Orthophosphate (R03083, EC 4.2.3.4). Catalysed by 3-dehydroquinate synthase: aroB (AAIA72_08130).
Step 3: 3-Dehydroquinate => 3-Dehydroshikimate. 3-Dehydroquinate <=> 3-Dehydroshikimate + H2O (R03084, EC 4.2.1.10). Catalysed by 3-dehydroquinate dehydratase II: aroQ (AAIA72_14850).
Step 4: 3-Dehydroshikimate => Shikimate. Shikimate + NADP+ <=> 3-Dehydroshikimate + NADPH + H+ (R02413, EC 1.1.1.25). Catalysed by shikimate dehydrogenase: aroE (AAIA72_11915).
Step 5: Shikimate => Shikimate 3-phosphate. ATP + Shikimate <=> ADP + Shikimate 3-phosphate (R02412, EC 2.7.1.71). Catalysed by shikimate kinase: aroK (AAIA72_08135).
Step 6: Shikimate 3-phosphate => 5-O-(1-Carboxyvinyl)-3-phosphoshikimate. Reaction R03460.
Step 7: 5-O-(1-Carboxyvinyl)-3-phosphoshikimate => Chorismate. 5-O-(1-Carboxyvinyl)-3-phosphoshikimate <=> Chorismate + Orthophosphate (R01714, EC 4.2.3.5). Catalysed by chorismate synthase: aroC (AAIA72_02555).

Ornithine biosynthesis, glutamate => ornithine (module M00028, complete in this genome):
Step 1: L-Glutamate => N-Acetyl-L-glutamate. Acetyl-CoA + L-Glutamate <=> CoA + N-Acetyl-L-glutamate (R00259, EC 2.3.1.1). Catalysed by amino-acid N-acetyltransferase: argA (AAIA72_15265).
Step 2: N-Acetyl-L-glutamate => N-Acetyl-L-glutamate 5-phosphate. ATP + N-Acetyl-L-glutamate <=> ADP + N-Acetyl-L-glutamate 5-phosphate (R02649, EC 2.7.2.8). Catalysed by acetylglutamate kinase: argB (AAIA72_15245).
Step 3: N-Acetyl-L-glutamate 5-phosphate => N-Acetyl-L-glutamate 5-semialdehyde. N-Acetyl-L-glutamate 5-semialdehyde + Orthophosphate + NADP+ <=> N-Acetyl-L-glutamate 5-phosphate + NADPH + H+ (R03443, EC 1.2.1.38). Catalysed by N-acetyl-gamma-glutamyl-phosphate reductase: argC (AAIA72_13945).
Step 4: N-Acetyl-L-glutamate 5-semialdehyde => N-Acetylornithine. N-Acetylornithine + 2-Oxoglutarate <=> N-Acetyl-L-glutamate 5-semialdehyde + L-Glutamate (R02283, EC 2.6.1.11). Catalysed by acetylornithine/N-succinyldiaminopimelate aminotransferase: AAIA72_07740.
Step 5: N-Acetylornithine => L-Ornithine. N-Acetylornithine + H2O <=> Acetate + L-Ornithine (R00669, EC 3.5.1.16). Catalysed by acetylornithine deacetylase: argE (AAIA72_15260).

Glycolysis, core module involving three-carbon compounds (module M00002, complete in this genome):
Step 1: Glycerone phosphate <=> D-Glyceraldehyde 3-phosphate. D-Glyceraldehyde 3-phosphate <=> Glycerone phosphate (R01015, EC 5.3.1.1). Catalysed by triosephosphate isomerase (TIM): tpiA (AAIA72_16000).
Step 2: D-Glyceraldehyde 3-phosphate <=> 3-Phospho-D-glyceroyl phosphate. D-Glyceraldehyde 3-phosphate + Orthophosphate + NAD+ <=> 3-Phospho-D-glyceroyl phosphate + NADH + H+ (R01061, EC 1.2.1.12). Catalysed by glyceraldehyde 3-phosphate dehydrogenase (phosphorylating): AAIA72_04785.
Step 3: 3-Phospho-D-glyceroyl phosphate <=> 3-Phospho-D-glycerate. Reaction R01512.
Step 4: 3-Phospho-D-glycerate <=> 2-Phospho-D-glycerate. 2-Phospho-D-glycerate <=> 3-Phospho-D-glycerate (R01518, EC 5.4.2.12). Catalysed by 2,3-bisphosphoglycerate-independent phosphoglycerate mutase: gpmM (AAIA72_16275).
Step 5: 2-Phospho-D-glycerate <=> Phosphoenolpyruvate. 2-Phospho-D-glycerate <=> Phosphoenolpyruvate + H2O (R00658, EC 4.2.1.11). Catalysed by enolase 1/2/3: eno (AAIA72_04590).
Step 6: Phosphoenolpyruvate => Pyruvate. ATP + Pyruvate <=> ADP + Phosphoenolpyruvate (R00200, EC 2.7.1.40). Catalysed by pyruvate kinase: pyk (AAIA72_10685).

Pentose phosphate pathway, non-oxidative phase, fructose-6P => ribose-5P (module M00007, complete in this genome):
Step 1: D-Fructose 6-phosphate + D-Glyceraldehyde 3-phosphate <=> D-Erythrose 4-phosphate + D-Xylulose 5-phosphate (R01067, EC 2.2.1.1). Catalysed by transketolase: tkt (AAIA72_08320).
Step 2: D-Erythrose 4-phosphate + D-Fructose 6-phosphate <=> Sedoheptulose 7-phosphate + D-Glyceraldehyde 3-phosphate. Sedoheptulose 7-phosphate + D-Glyceraldehyde 3-phosphate <=> D-Erythrose 4-phosphate + D-Fructose 6-phosphate (R08575, EC 2.2.1.2). Catalysed by transaldolase: tal (AAIA72_02475).
Step 3: Sedoheptulose 7-phosphate + D-Glyceraldehyde 3-phosphate <=> D-Ribose 5-phosphate + D-Xylulose 5-phosphate (R01641, EC 2.2.1.1). Catalysed by transketolase: tkt.
Step 4: D-Xylulose 5-phosphate <=> D-Ribulose 5-phosphate. D-Ribulose 5-phosphate <=> D-Xylulose 5-phosphate (R01529, EC 5.1.3.1). Catalysed by ribulose-phosphate 3-epimerase: rpe (AAIA72_14480).
Step 5: D-Ribulose 5-phosphate <=> D-Ribose 5-phosphate. D-Ribose 5-phosphate <=> D-Ribulose 5-phosphate (R01056, EC 5.3.1.6). Catalysed by ribose 5-phosphate isomerase A: rpiA (AAIA72_15435).

Serine biosynthesis, glycerate-3P => serine (module M00020, complete in this genome):
Step 1: 3-Phospho-D-glycerate <=> 3-Phosphonooxypyruvate. 3-Phospho-D-glycerate + NAD+ <=> 3-Phosphonooxypyruvate + NADH + H+ (R01513, EC 1.1.1.95). Catalysed by D-3-phosphoglycerate dehydrogenase / 2-oxoglutarate reductase: serA (AAIA72_08290).
Step 2: 3-Phosphonooxypyruvate <=> O-Phospho-L-serine. O-Phospho-L-serine + 2-Oxoglutarate <=> 3-Phosphonooxypyruvate + L-Glutamate (R04173, EC 2.6.1.52). Catalysed by phosphoserine aminotransferase: serC (AAIA72_00825).
Step 3: O-Phospho-L-serine => L-Serine. O-Phospho-L-serine + H2O <=> L-Serine + Orthophosphate (R00582, EC 3.1.3.3). Catalysed by phosphoserine phosphatase: serB (AAIA72_07230).

Tryptophan biosynthesis, chorismate => tryptophan (module M00023, complete in this genome):
Step 1: Chorismate => Anthranilate. Chorismate + Ammonia <=> Anthranilate + Pyruvate + H2O (R00985, EC 4.1.3.27). Catalysed by anthranilate synthase component I: trpE (AAIA72_14465). Alternatively: Chorismate + L-Glutamine <=> Anthranilate + Pyruvate + L-Glutamate (R00986, EC 4.1.3.27). Catalysed by anthranilate synthase component I: trpE.
Step 2: Anthranilate => N-(5-Phospho-D-ribosyl)anthranilate. Reaction R01073.
Step 3: N-(5-Phospho-D-ribosyl)anthranilate => 1-(2-Carboxyphenylamino)-1-deoxy-D-ribulose 5-phosphate. Reaction R03509.
Step 4: 1-(2-Carboxyphenylamino)-1-deoxy-D-ribulose 5-phosphate => Indoleglycerol phosphate. Reaction R03508.
Step 5: Indoleglycerol phosphate => L-Tryptophan. L-Serine + Indoleglycerol phosphate <=> L-Tryptophan + D-Glyceraldehyde 3-phosphate + H2O (R02722, EC 4.2.1.20). Catalysed by tryptophan synthase alpha chain: trpA (AAIA72_02620).

Phenylalanine biosynthesis, chorismate => phenylpyruvate => phenylalanine (module M00024, complete in this genome):
Step 1: Chorismate <=> Prephenate (R01715, EC 5.4.99.5). Catalysed by chorismate mutase / prephenate dehydratase: pheA (AAIA72_00830).
Step 2: Prephenate => Phenylpyruvate. Prephenate <=> Phenylpyruvate + H2O + CO2 (R01373, EC 4.2.1.51). Catalysed by chorismate mutase / prephenate dehydratase: pheA.
Step 3: Phenylpyruvate => L-Phenylalanine. L-Phenylalanine + 2-Oxoglutarate <=> Phenylpyruvate + L-Glutamate (R00694, EC 2.6.1.9). Catalysed by histidinol-phosphate aminotransferase: hisC (AAIA72_00835), hisC (AAIA72_06250).

Cysteine biosynthesis, serine => cysteine (module M00021, complete in this genome):
Step 1: L-Serine => O-Acetyl-L-serine. L-Serine + Acetyl-CoA <=> O-Acetyl-L-serine + CoA (R00586, EC 2.3.1.30). Catalysed by serine O-acetyltransferase: cysE (AAIA72_05675).
Step 2: O-Acetyl-L-serine + Hydrogen sulfide => L-Cysteine. O-Acetyl-L-serine + Hydrogen sulfide <=> L-Cysteine + Acetate (R00897, EC 2.5.1.47). Catalysed by cysteine synthase: AAIA72_07400.

Citrate cycle, first carbon oxidation, oxaloacetate => 2-oxoglutarate (module M00010, complete in this genome):
Step 1: Oxaloacetate + Acetyl-CoA => Citrate. Citrate + CoA <=> Acetyl-CoA + H2O + Oxaloacetate (R00351, EC 2.3.3.1, 2.3.3.5). Catalysed by citrate synthase: gltA (AAIA72_01525); 2-methylcitrate synthase: prpC (AAIA72_04660).
Step 2: Citrate => Isocitrate. Citrate <=> cis-Aconitate + H2O (R01325, EC 4.2.1.3). Catalysed by aconitate hydratase 2 / 2-methylisocitrate dehydratase: acnB (AAIA72_05410). Then: Isocitrate <=> cis-Aconitate + H2O (R01900, EC 4.2.1.3). Catalysed by aconitate hydratase 2 / 2-methylisocitrate dehydratase: acnB. Alternatively: Citrate <=> Isocitrate (R01324, EC 4.2.1.3). Catalysed by aconitate hydratase 2 / 2-methylisocitrate dehydratase: acnB.
Step 3: Isocitrate => 2-Oxoglutarate. Reaction R01899 then R00268 or R00267 or R00709.

Arginine biosynthesis, glutamate => acetylcitrulline => arginine (module M00845, partly present):
Step 1: L-Glutamate => N-Acetyl-L-glutamate. Reaction R00259 (argA), as in step 1 of module M00028.
Step 2: N-Acetyl-L-glutamate => N-Acetyl-L-glutamate 5-phosphate. Reaction R02649 (argB), as in step 2 of module M00028.
Step 3: N-Acetyl-L-glutamate 5-phosphate => N-Acetyl-L-glutamate 5-semialdehyde. Reaction R03443 (argC), as in step 3 of module M00028.
Step 4: N-Acetyl-L-glutamate 5-semialdehyde => N-Acetylornithine. Reaction R02283 (AAIA72_07740), as in step 4 of module M00028.
Step 5: N-Acetylornithine + Carbamoyl phosphate => N-Acetyl-L-citrulline. Reaction R07245.
Step 6: N-Acetyl-L-citrulline => L-Citrulline. N-Acetyl-L-citrulline + H2O <=> Acetate + L-Citrulline (R09107, EC 3.5.1.16). Catalysed by acetylornithine deacetylase: argE.
Step 7: L-Citrulline + L-Aspartate => N-(L-Arginino)succinate. Reaction R01954.
Step 8: N-(L-Arginino)succinate => L-Arginine + Fumarate. N-(L-Arginino)succinate <=> Fumarate + L-Arginine (R01086, EC 4.3.2.1). Catalysed by argininosuccinate lyase: argH (AAIA72_09835).

Threonine biosynthesis, aspartate => homoserine => threonine (module M00018, partly present):
Step 1: L-Aspartate => 4-Phospho-L-aspartate. Reaction R00480.
Step 2: 4-Phospho-L-aspartate => L-Aspartate 4-semialdehyde. Reaction R02291 (asd), as in step 2 of module M00016.
Step 3: L-Aspartate 4-semialdehyde => L-Homoserine. Reaction R01773 or R01775.
Step 4: L-Homoserine => O-Phospho-L-homoserine. ATP + L-Homoserine <=> ADP + O-Phospho-L-homoserine (R01771, EC 2.7.1.39). Catalysed by homoserine kinase type II: AAIA72_09980.
Step 5: O-Phospho-L-homoserine => L-Threonine. O-Phospho-L-homoserine + H2O <=> L-Threonine + Orthophosphate (R01466, EC 4.2.3.1). Catalysed by threonine synthase: thrC (AAIA72_07650).

Isoleucine biosynthesis, pyruvate => 2-oxobutanoate (module M00535, partly present):
Step 1: Pyruvate => (R)-2-Methylmalate. Reaction R07399.
Step 2: (R)-2-Methylmalate => 2-Methylmaleate. (R)-2-Methylmalate <=> 2-Methylmaleate + H2O (R03896, EC 4.2.1.35). Catalysed by 3-isopropylmalate/(R)-2-methylmalate dehydratase large subunit: leuC (AAIA72_02580); 3-isopropylmalate/(R)-2-methylmalate dehydratase small subunit: leuD (AAIA72_02585).
Step 3: 2-Methylmaleate => D-erythro-3-Methylmalate. 2-Methylmaleate + H2O <=> D-erythro-3-Methylmalate (R03898, EC 4.2.1.35). Catalysed by 3-isopropylmalate/(R)-2-methylmalate dehydratase large subunit: leuC; 3-isopropylmalate/(R)-2-methylmalate dehydratase small subunit: leuD.
Step 4: D-erythro-3-Methylmalate => 2-Oxobutanoate. 2-Oxobutanoate + CO2 + NADH + H+ <=> D-erythro-3-Methylmalate + NAD+ (R00994, EC 1.1.1.85). Catalysed by 3-isopropylmalate dehydrogenase: leuB (AAIA72_02590).

Further reactions:
L-Homoserine => O-Succinyl-L-homoserine. Succinyl-CoA + L-Homoserine <=> CoA + O-Succinyl-L-homoserine (R01777, EC 2.3.1.46). Catalysed by homoserine O-acetyltransferase/O-succinyltransferase: AAIA72_13495.
L-Homocysteine => L-Methionine. 5-Methyltetrahydrofolate + L-Homocysteine <=> Tetrahydrofolate + L-Methionine (R00946, EC 2.1.1.13). Catalysed by 5-methyltetrahydrofolate--homocysteine methyltransferase: metH (AAIA72_02825).
L-Homocysteine => L-Methionine. 5-Methyltetrahydropteroyltri-L-glutamate + L-Homocysteine <=> Tetrahydropteroyltri-L-glutamate + L-Methionine (R04405, EC 2.1.1.14). Catalysed by 5-methyltetrahydropteroyltriglutamate--homocysteine methyltransferase: metE (AAIA72_12560).
L-Methionine => S-Adenosyl-L-methionine. Orthophosphate + Diphosphate + S-Adenosyl-L-methionine <=> ATP + L-Methionine + H2O (R00177, EC 2.5.1.6). Catalysed by S-adenosylmethionine synthetase: metK (AAIA72_16170).
Carbamoyl phosphate + L-Ornithine => L-Citrulline. Carbamoyl phosphate + L-Ornithine <=> Orthophosphate + L-Citrulline (R01398, EC 2.1.3.3). Catalysed by ornithine carbamoyltransferase: argF (AAIA72_07745).
D-Fructose 1,6-bisphosphate <=> D-Glyceraldehyde 3-phosphate. D-Fructose 1,6-bisphosphate <=> Glycerone phosphate + D-Glyceraldehyde 3-phosphate (R01068, EC 4.1.2.13). Catalysed by fructose-bisphosphate aldolase, class II: fba (AAIA72_08305).
(S)-1-Pyrroline-5-carboxylate => L-Proline. L-Proline + NADP+ <=> (S)-1-Pyrroline-5-carboxylate + NADPH + H+ (R01251, EC 1.5.1.2). Catalysed by pyrroline-5-carboxylate reductase: proC (AAIA72_13515).
3-(4-Hydroxyphenyl)pyruvate => L-Tyrosine. L-Tyrosine + 2-Oxoglutarate <=> 3-(4-Hydroxyphenyl)pyruvate + L-Glutamate (R00734, EC 2.6.1.9). Catalysed by histidinol-phosphate aminotransferase: hisC.
L-Arogenate => L-Phenylalanine. L-Arogenate <=> L-Phenylalanine + H2O + CO2 (R00691, EC 4.2.1.51). Catalysed by chorismate mutase / prephenate dehydratase: pheA.
5-Phospho-alpha-D-ribose 1-diphosphate => 1-(5-Phospho-D-ribosyl)-ATP. 1-(5-Phospho-D-ribosyl)-ATP + Diphosphate <=> ATP + 5-Phospho-alpha-D-ribose 1-diphosphate (R01071, EC 2.4.2.17). Catalysed by ATP phosphoribosyltransferase: hisG (AAIA72_06260).
Phosphoribosyl-AMP => 5-(5-Phospho-D-ribosylaminoformimino)-1-(5-phosphoribosyl)-imidazole-4-carboxamide. Phosphoribosyl-AMP + H2O <=> 5-(5-Phospho-D-ribosylaminoformimino)-1-(5-phosphoribosyl)-imidazole-4-carboxamide (R04037, EC 3.5.4.19). Catalysed by phosphoribosyl-AMP cyclohydrolase: hisI (AAIA72_15515).
N-(5'-Phospho-D-1'-ribulosylformimino)-5-amino-1-(5''-phospho-D-ribosyl)-4-imidazolecarboxamide => D-erythro-1-(Imidazol-4-yl)glycerol 3-phosphate. N-(5'-Phospho-D-1'-ribulosylformimino)-5-amino-1-(5''-phospho-D-ribosyl)-4-imidazolecarboxamide + L-Glutamine <=> D-erythro-1-(Imidazol-4-yl)glycerol 3-phosphate + 1-(5'-Phosphoribosyl)-5-amino-4-imidazolecarboxamide + L-Glutamate (R04558, EC 4.3.2.10). Catalysed by imidazole glycerol-phosphate synthase subunit HisF: hisF (AAIA72_16250); imidazole glycerol-phosphate synthase subunit HisH: hisH (AAIA72_16240).
3-(Imidazol-4-yl)-2-oxopropyl phosphate => L-Histidinol phosphate. L-Histidinol phosphate + 2-Oxoglutarate <=> 3-(Imidazol-4-yl)-2-oxopropyl phosphate + L-Glutamate (R03243, EC 2.6.1.9). Catalysed by histidinol-phosphate aminotransferase: hisC.
alpha-Isopropylmalate => (2R,3S)-3-Isopropylmalate. (2R,3S)-3-Isopropylmalate <=> alpha-Isopropylmalate (R10170, EC 4.2.1.33). Catalysed by 3-isopropylmalate/(R)-2-methylmalate dehydratase large subunit: leuC; 3-isopropylmalate/(R)-2-methylmalate dehydratase small subunit: leuD.
(2R,3S)-3-Isopropylmalate => 4-Methyl-2-oxopentanoate. (2R,3S)-3-Isopropylmalate + NAD+ <=> 4-Methyl-2-oxopentanoate + CO2 + NADH + H+ (R10052, EC 1.1.1.85). Catalysed by 3-isopropylmalate dehydrogenase: leuB.
L-Aspartate => L-Asparagine. ATP + L-Aspartate + L-Glutamine + H2O <=> AMP + Diphosphate + L-Asparagine + L-Glutamate (R00578, EC 6.3.5.4). Catalysed by asparagine synthase (glutamine-hydrolysing): asnB (AAIA72_03155).
L-Glutamate => L-Glutamine. ATP + L-Glutamate + Ammonia <=> ADP + Orthophosphate + L-Glutamine (R00253, EC 6.3.1.2). Catalysed by glutamine synthetase: glnA (AAIA72_15300).
L-Glutamine => L-Glutamate. 2 L-Glutamate + NADP+ <=> L-Glutamine + 2-Oxoglutarate + NADPH + H+ (R00114, EC 1.4.1.13). Catalysed by glutamate synthase (NADPH) large chain: gltB (AAIA72_08120).
Glycine <=> L-Serine. 5,10-Methylenetetrahydrofolate + Glycine + H2O <=> Tetrahydrofolate + L-Serine (R00945, EC 2.1.2.1). Catalysed by glycine hydroxymethyltransferase: glyA (AAIA72_08090).
2-Oxoglutarate <=> L-Glutamate. L-Alanine + 2-Oxoglutarate <=> Pyruvate + L-Glutamate (R00258, EC 2.6.1.2). Catalysed by alanine-synthesizing transaminase: AAIA72_04645.
(S)-1-Pyrroline-5-carboxylate => L-Proline. L-Proline + NAD+ <=> (S)-1-Pyrroline-5-carboxylate + NADH + H+ (R01248, EC 1.5.1.2). Catalysed by pyrroline-5-carboxylate reductase: proC.
O-Phospho-L-serine => L-Cysteine. O-Phospho-L-serine + Hydrogen sulfide <=> L-Cysteine + Orthophosphate (R07274, EC 2.5.1.47). Catalysed by cysteine synthase: AAIA72_07400.
O-Acetyl-L-serine => S-Sulfo-L-cysteine. O-Acetyl-L-serine + Thiosulfate <=> S-Sulfo-L-cysteine + Acetate (R03132, EC 2.5.1.144). Catalysed by S-sulfo-L-cysteine synthase (O-acetyl-L-serine-dependent): cysM (AAIA72_07535).
L-Histidinol => L-Histidine. L-Histidinol + 2 NAD+ + H2O <=> L-Histidine + 2 NADH + 2 H+ (R01158, EC 1.1.1.23). Catalysed by histidinol dehydrogenase: hisD (AAIA72_06255).

Modules complete in this genome:
Valine/isoleucine biosynthesis, pyruvate => valine / 2-oxobutanoate => isoleucine (M00019)
Serine biosynthesis, glycerate-3P => serine (M00020)
Cysteine biosynthesis, serine => cysteine (M00021)
Shikimate pathway, phosphoenolpyruvate + erythrose-4P => chorismate (M00022)
Tryptophan biosynthesis, chorismate => tryptophan (M00023)
Phenylalanine biosynthesis, chorismate => phenylpyruvate => phenylalanine (M00024)
Histidine biosynthesis, PRPP => histidine (M00026)
Ornithine biosynthesis, glutamate => ornithine (M00028)
Citrate cycle, first carbon oxidation, oxaloacetate => 2-oxoglutarate (M00010)
Glycolysis, core module involving three-carbon compounds (M00002)
Pentose phosphate pathway, non-oxidative phase, fructose-6P => ribose-5P (M00007)
Lysine biosynthesis, succinyl-DAP pathway, aspartate => lysine (M00016)
Isoleucine biosynthesis, threonine => 2-oxobutanoate => isoleucine (M00570)
Leucine biosynthesis, 2-oxoisovalerate => 2-oxoisocaproate (M00432)
